AGORA2 Staphylococcus aureus subsp aureus WW2703 97: Aminosugar metabolism
Organism: Staphylococcus aureus subsp aureus WW2703 97
13 reactions and 16 genes.

1. N-Acetylneuraminate lyase, EC 4.1.3.3
   N-acetylneuraminate → N-acetyl-D-mannosamine + Pyruvate  (cytosol)
   Genes: SAYG_RS07515

2. N-Acetyl-D-Mannosamine Kinase, EC 2.7.1.60
   N-acetyl-D-mannosamine + ATP → N-acetyl-D-mannosamine 6-phosphate(2-) + ADP + proton  (cytosol)
   Genes: SAYG_RS07520

3. N-acetylmannosamine 6-phosphate epimerase, EC 5.1.3.9
   N-acetyl-D-mannosamine 6-phosphate(2-) ⇌ N-acetyl-D-glucosamine 6-phosphate(2-)  (cytosol)
   Genes: SAYG_RS07530

4. N-Acetylglucosamine-6-Phosphate Deacetylase, EC 3.5.1.25
   N-acetyl-D-glucosamine 6-phosphate(2-) + Water → Acetate + D-Glucosamine 6-phosphate  (cytosol)
   Genes: SAYG_RS09580

5. Glucosamine-6-Phosphate Deaminase, EC 3.5.99.6
   D-Glucosamine 6-phosphate + Water → D-Fructose 6-phosphate + Ammonium  (cytosol)
   Genes: SAYG_RS08740

6. Glutamine-Fructose-6-Phosphate Transaminase, EC 2.6.1.16
   D-Fructose 6-phosphate + L-glutamine → D-Glucosamine 6-phosphate + L-glutamate  (cytosol)
   Genes: 585161.3.1983.peg

7. UDP-N-acetyl-D-glucosamine 2-epimerase (Hydrolysis), EC 3.2.1.183, 5.1.3.14, 5.1.3.7
   Water + UDP-N-acetyl-alpha-D-glucosamine(2-) ⇌ N-acetyl-D-mannosamine + proton + UDP  (cytosol)
   Genes: SAYG_RS16120 or SAYG_RS06775 or SAYG_RS06820

8. UDP-N-Acetylglucosamine Diphosphorylase, EC 2.7.7.23
   N-Acetyl-D-glucosamine 1-phosphate + proton + UTP → Diphosphate + UDP-N-acetyl-alpha-D-glucosamine(2-)  (cytosol)
   Genes: 585161.3.357_5_4.peg

9. UDP-N-acetylglucosamine 2-epimerase, EC 5.1.3.14
   UDP-N-acetyl-alpha-D-glucosamine(2-) ⇌ UDP-N-acetyl-D-mannosamine  (cytosol)
   Genes: SAYG_RS16120 or SAYG_RS06775 or SAYG_RS06820

10. beta-1,4-N-acetylmannosaminyltransferase, EC 2.4.1.187
   UDP-N-acetyl-D-mannosamine + Undecaprenyl diphospho N-acetyl-glucosamine ⇌ N-Acetyl-beta-D-mannosaminyl-1,4-N-acetyl-D- glucosaminyldiphosphoundecaprenol + proton + UDP  (cytosol)
   Genes: SAYG_RS09070

11. UDP-N-acetyl-D-mannosamine oxidoreductase, EC 1.1.1.336
   Water + 2 Nicotinamide adenine dinucleotide + UDP-N-acetyl-D-mannosamine → 3 proton + 2 Nicotinamide adenine dinucleotide - reduced + UDP-N-acetyl-D-mannosaminouronate  (cytosol)
   Genes: SAYG_RS06815

12. UDP-N-Acetylglucosamine 4-Epimerase, EC 5.1.3.7
   UDP-N-acetyl-alpha-D-glucosamine(2-) ⇌ UDP-N-acetyl-D-galactosamine(2-)  (cytosol)
   Genes: SAYG_RS06810 or SAYG_RS06635

13. UDP-N-acetylglucosamine 1-carboxyvinyltransferase (EC 2.5.1.7)
   Phosphoenolpyruvate + UDP-N-acetyl-alpha-D-glucosamine(2-) ⇌ hydrogenphosphate + UDP-N-acetyl-3-O-(1-carboxyvinyl)-D-glucosamine  (cytosol)
   Genes: SAYG_RS16190 or SAYG_RS16065

Genes: SAYG_RS07515, SAYG_RS09580, SAYG_RS07530, SAYG_RS07520, SAYG_RS08740, 585161.3.1983.peg, SAYG_RS09070, SAYG_RS06815, SAYG_RS16120, SAYG_RS06775, SAYG_RS06820, SAYG_RS06810, SAYG_RS06635, SAYG_RS16190, SAYG_RS16065, 585161.3.357_5_4.peg